Monobactam biosynthesis - Butyrate-producing bacterium SM4/1
KEGG pathway bprm00261
Organism: Butyrate-producing bacterium SM4/1 (Prokaryotes > Bacteria > Clostridia > unclassified Eubacteriales)
Projected from a reference pathway through KEGG orthologs, so not all of it need apply to this organism.
Only part of this genome's gene assignments is listed here.
Class: Metabolism > Biosynthesis of other secondary metabolites

Monobactams are beta-lactam antibiotics containing a monocyclic beta-lactam nucleus, which is structurally different from penicillin and cephalosporin core structures with another fused ring. This diagram shows biosynthesis of nocardicin A, a naturally occurring monobactam, via the pentapeptide formed by condensation of L-4-hydroxyphenylglycine (L-pHPG), L-arginine and L-serine. Other naturally occurring monobactams are also shown but the biosynthetic pathway is not yet fully characterized. Sulfazecin and other 3-aminomonobactamic acid derivatives are derived from serine or threonine, and tabtoxinine-beta-lactam is a phytotoxin. Aztreonam, a synthetic monobactam originally isolated as SQ 26,180 from Chromobacterium violaceum, is the first clinically used monobactam.

## Reactions
- Pyruvate + L-Aspartate 4-semialdehyde => (2S,4S)-4-Hydroxy-2,3,4,5-tetrahydrodipicolinate. L-Aspartate 4-semialdehyde + Pyruvate <=> (2S,4S)-4-Hydroxy-2,3,4,5-tetrahydrodipicolinate + H2O (R10147, EC 4.3.3.7). Catalysed by 4-hydroxy-tetrahydrodipicolinate synthase: CL3_29650.
- (2S,4S)-4-Hydroxy-2,3,4,5-tetrahydrodipicolinate => 2,3,4,5-Tetrahydrodipicolinate. 2,3,4,5-Tetrahydrodipicolinate + NAD+ + H2O <=> (2S,4S)-4-Hydroxy-2,3,4,5-tetrahydrodipicolinate + NADH + H+ (R04198, EC 1.17.1.8). Catalysed by 4-hydroxy-tetrahydrodipicolinate reductase: CL3_04090.
- (2S,4S)-4-Hydroxy-2,3,4,5-tetrahydrodipicolinate => 2,3,4,5-Tetrahydrodipicolinate. 2,3,4,5-Tetrahydrodipicolinate + NADP+ + H2O <=> (2S,4S)-4-Hydroxy-2,3,4,5-tetrahydrodipicolinate + NADPH + H+ (R04199, EC 1.17.1.8). Catalysed by 4-hydroxy-tetrahydrodipicolinate reductase: CL3_04090.
